AGORA 1.03 Lactobacillus paracasei subsp. paracasei 8700:2: Alanine and aspartate metabolism
Organism: Lactobacillus paracasei subsp. paracasei 8700:2
9 reactions and 13 genes.

1. Alanine dehydrogenase (EC 1.4.1.1) (ALAD_R)
   L-alanine + Water + Nicotinamide adenine dinucleotide <-> proton + Nicotinamide adenine dinucleotide - reduced + Ammonium + pyruvate  (cytosol)
   Genes: 537973.8.peg.2180

2. Alanine Racemase (ALAR), EC 5.1.1.1
   L-alanine <-> D-alanine  (cytosol)
   Genes: 537973.8.peg.1061

3. D-alanine--D-alanine ligase (EC 6.3.2.4) (ALAALA)
   2 D-alanine + ATP -> ADP + D-Alanyl-D-alanine + proton + hydrogenphosphate  (cytosol)
   Genes: 537973.8.peg.1280

4. Argininosuccinate Lyase (ARGSL), EC 4.3.2.1
   N(omega)-(L-Arginino)succinate <-> L-argininium(1+) + Fumarate  (cytosol)
   Genes: 537973.8.peg.1652

5. argininosuccinate synthase, reversible (ARGSSr)
   L-aspartate(1-) + ATP + L-citrulline <-> AMP + N(omega)-(L-Arginino)succinate + proton + Diphosphate  (cytosol)
   Genes: 537973.8.peg.1651

6. Asparagine Synthase (Glutamine-Hydrolysing) (ASNS1), EC 6.3.5.4
   L-aspartate(1-) + ATP + L-glutamine + Water -> AMP + L-asparagine + L-glutamate(1-) + proton + Diphosphate  (cytosol)
   Genes: 537973.8.peg.2170

7. L-Asparagine Amidohydrolase / Cyanoamino Acid Metabolism / Nitrogen Metabolism Ec:3.5.1.1 Ec:3.5.1.38 (r0127)
   L-asparagine + Water -> L-aspartate(1-) + Ammonium  (cytosol)
   Genes: 537973.8.peg.2256

8. L-aspartase (ASPT), EC 4.3.1.1
   L-aspartate(1-) -> Fumarate + Ammonium  (cytosol)
   Genes: 537973.8.peg.1236 or 537973.8.peg.1698 or 537973.8.peg.2159

9. Aspartate Transaminase (ASPTA), EC 2.6.1.1
   2-Oxoglutarate + L-aspartate(1-) <-> L-glutamate(1-) + Oxaloacetate  (cytosol)
   Genes: 537973.8.peg.1455 or 537973.8.peg.20 or 537973.8.peg.2345